A KEGG organism pathway
Organism: Neorhizobium galegae bv. orientalis HAMBI 540 (Prokaryotes > Bacteria > Alphaproteobacteria > Neorhizobium)
The steps and any description are KEGG's general ones. This genome's genes are matched to them by orthology.

## Reaction sequence 1 (genes listed for only part of it)
(1) GTP => 2,5-Diamino-6-(5-phospho-D-ribosylamino)pyrimidin-4(3H)-one. GTP + 4 H2O <=> Formate + 2,5-Diamino-6-(5-phospho-D-ribosylamino)pyrimidin-4(3H)-one + 2 Orthophosphate (R00425, EC 3.5.4.25). Catalysed by 3,4-dihydroxy 2-butanone 4-phosphate synthase / GTP cyclohydrolase II: RG540_CH05460.
(2) 2,5-Diamino-6-(5-phospho-D-ribosylamino)pyrimidin-4(3H)-one => 5-Amino-6-(5'-phosphoribosylamino)uracil. 2,5-Diamino-6-(5-phospho-D-ribosylamino)pyrimidin-4(3H)-one + H2O <=> 5-Amino-6-(5'-phosphoribosylamino)uracil + Ammonia (R03459, EC 3.5.4.26). Catalysed by diaminohydroxyphosphoribosylaminopyrimidine deaminase / 5-amino-6-(5-phosphoribosylamino)uracil reductase: RG540_CH11290, RG540_CH39810.
(3) 5-Amino-6-(5'-phosphoribosylamino)uracil => 5-Amino-6-(5'-phospho-D-ribitylamino)uracil. 5-Amino-6-(5'-phospho-D-ribitylamino)uracil + NADP+ <=> 5-Amino-6-(5'-phosphoribosylamino)uracil + NADPH + H+ (R03458, EC 1.1.1.193). Catalysed by diaminohydroxyphosphoribosylaminopyrimidine deaminase / 5-amino-6-(5-phosphoribosylamino)uracil reductase: RG540_CH11290, RG540_CH39810.
(4) 5-Amino-6-(5'-phospho-D-ribitylamino)uracil => 5-Amino-6-(1-D-ribitylamino)uracil. Reaction R07280. No gene is listed for this step.
(5) New starting compound: D-Ribulose 5-phosphate => L-3,4-Dihydroxybutan-2-one 4-phosphate. D-Ribulose 5-phosphate <=> L-3,4-Dihydroxybutan-2-one 4-phosphate + Formate (R07281, EC 4.1.99.12). Catalysed by 3,4-dihydroxy 2-butanone 4-phosphate synthase: RG540_PA04000; 3,4-dihydroxy 2-butanone 4-phosphate synthase / GTP cyclohydrolase II: RG540_CH05460.
(6) 5-Amino-6-(1-D-ribitylamino)uracil + L-3,4-Dihydroxybutan-2-one 4-phosphate => 6,7-Dimethyl-8-(D-ribityl)lumazine. 5-Amino-6-(1-D-ribitylamino)uracil + L-3,4-Dihydroxybutan-2-one 4-phosphate <=> 6,7-Dimethyl-8-(D-ribityl)lumazine + 2 H2O + Orthophosphate (R04457, EC 2.5.1.78). Catalysed by 6,7-dimethyl-8-ribityllumazine synthase: RG540_CH11320, RG540_CH03150.
(7) 6,7-Dimethyl-8-(D-ribityl)lumazine => Riboflavin. 2 6,7-Dimethyl-8-(D-ribityl)lumazine <=> Riboflavin + 5-Amino-6-(1-D-ribitylamino)uracil (R00066, EC 2.5.1.9). Catalysed by riboflavin synthase: RG540_CH11300.
(8) Riboflavin => FMN. ATP + Riboflavin <=> ADP + FMN (R00549, EC 2.7.1.26). Catalysed by riboflavin kinase / FMN adenylyltransferase: ribF (RG540_CH04270).
(9) FMN => FAD. ATP + FMN <=> Diphosphate + FAD (R00161, EC 2.7.7.2). Catalysed by riboflavin kinase / FMN adenylyltransferase: ribF.

## Further reactions
Reduced FMN => Dimethylbenzimidazole. Reduced FMN + Oxygen <=> Dimethylbenzimidazole + D-Erythrose 4-phosphate + H2O (R09083, EC 1.13.11.79). Catalysed by 5,6-dimethylbenzimidazole synthase: RG540_CH17000.
Dimethylallyl phosphate + Reduced FMN => Prenylated FMNH2. Dimethylallyl phosphate + Reduced FMN <=> Prenylated FMNH2 + Orthophosphate (R11225, EC 2.5.1.129). Catalysed by flavin prenyltransferase: RG540_PA00560.
FMN => Reduced FMN. Reduced FMN + NADP+ <=> FMN + NADPH + H+ (R05706, EC 1.5.1.38). Catalysed by FMN reductase: RG540_PA01950, RG540_CH20520.
Prenol => Dimethylallyl phosphate. Prenol + ATP <=> Dimethylallyl phosphate + ADP (R12897, EC 2.7.1.-). Catalysed by hydroxyethylthiazole kinase: RG540_PA01540.

This pathway is Riboflavin metabolism - Neorhizobium galegae bv. orientalis HAMBI 540.
KEGG pathway ngg00740
Class: Metabolism > Metabolism of cofactors and vitamins
